Organism: Saccharomyces cerevisiae
Category: Metabolic

Summary:
The biosynthesis of cardiolipin (CL) begins in the endoplasmic reticulum. Glycerone phosphate interacts with an NADPH resulting in the release of NADP and glycerol 3-phosphate. Glycerol 3-phosphate reacts with glycerol-3-phosphate O-acyltransferase resulting in the release of 1-acyl-sn-glycerol 3-phosphate (lysophosphatidic acid or LysoPA). The resulting compound reacts with an acyl-CoA via lysophosphatidate acyltransferase, resulting in the release of a phosphatidic acid (PA or 1,2-diacyl-sn-glycerol 3-phosphate). Phosphatidic acid is transported to the mitochondrial outer membrane. Once in, it gets transported into the mitochondrial inner membrane. The phosphatidic acid reacts with cytidine triphosphate through a phosphatidate cytidyltransferase resulting in the release of a CDP-diacylglycerol (CDP-DG). The resulting compound reacts with a glycerol 3-phosphate through a CDP-diacylglycerol-glycerol-3-phosphate 3-phosphatidyltransferase resulting in the release of cytidine monophosphate and phosphatidylglycerophosphate (PGP). PGP reacts with phosphatidylglycerophosphatase GEP4 resulting in the release of phosphatidylglycerol (PG). PG reacts with a CDP-DG through a cardiolipin synthase resulting in the release of CL and cytidine monophosphate. Cardiolipin remodelling begins with the removal of an acyl chain to form 1-monolysocardiolipin (1-MLCL) via the lipase Cld1p. This is followed by the enzyme Taz1p transferring an acyl chain from a phospholipid (e.g. phosphatidylcholine) to reform cardiolipin.

Proteins:
Glycerol-3-phosphate O-acyltransferase 2 (GPT2, P36148); Glycerol-3-phosphate O-acyltransferase 1 (SCT1, P32784); acyl-CoA:lyso-phospholipid acyltransferase (ALE1, Q08548); Probable 1-acyl-sn-glycerol-3-phosphate acyltransferase (SLC1, P33333); Lipase 4 (TGL4, P36165); Lysophosphatidic acid:oleoyl-CoA acyltransferase 1 (LOA1, Q06508); Lipase 5 (TGL5, Q12043); CDP-diacylglycerol--glycerol-3-phosphate 3-phosphatidyltransferase (PGS1, P25578); Phosphatidate cytidylyltransferase, mitochondrial (TAM41, P53230); Phosphatidylglycerophosphatase GEP4, mitochondrial (GEP4, P38812); Protein UPS1, mitochondrial (UPS1, Q05776); Mitochondrial distribution and morphology protein 34 (MDM34, P53083); Phosphatidate cytidylyltransferase (CDS1, P38221); Mitochondrial distribution and morphology protein 35 (MDM35, O60200); Maintenance of mitochondrial morphology protein 1 (MMM1, P41800); Mitochondrial distribution and morphology protein 10 (MDM10, P18409); Mitochondrial distribution and morphology protein 12 (MDM12, Q92328); Cardiolipin synthase (CMP-forming) (CRD1, Q07560); lipase Cldp1 (CENPK1137D_3078, N1P9W4); transacylase Taz1p (CENPK1137D_1833, N1NWI7)

Metabolites:
(2E)-Hexadecenoyl-CoA; 1-MLCL(0:0/16:0/16:0/16:0); 1-palmitoylglycerol 3-phosphate; 2-MLCL(16:0/16:0/16:0/0:0); CDP-DG(14:1(11Z)/18:0); CDP-DG(18:0/18:1(9Z)); CL(14:1(11Z)/18:0/18:0/18:1(9Z)); Coenzyme A; Cytidine monophosphate; Cytidine triphosphate; Glycerol 3-phosphate; Glycerone phosphate; Hydrogen Ion; NADP; NADPH; PA(14:1(11Z)/18:0); PG(14:1(11Z)/18:0); PGP(14:1(11Z)/18:0); Palmityl-CoA; Phosphate; Pyrophosphate; Water

Reactions:
1. Hydrogen Ion + Glycerone phosphate + NADPH => NADP + Glycerol 3-phosphate
2. (2E)-Hexadecenoyl-CoA + Glycerol 3-phosphate => Coenzyme A + 1-palmitoylglycerol 3-phosphate; enzyme: Glycerol-3-phosphate O-acyltransferase (GPT2, SCT1)
3. Palmityl-CoA + 1-palmitoylglycerol 3-phosphate => Coenzyme A + PA(14:1(11Z)/18:0); enzyme: oleoyl-CoA: lysophosphatidate acyltransferase (LOA1, ALE1, TGL4, SLC1, TGL5)
4. Transport: PA(14:1(11Z)/18:0) [Endoplasmic Reticulum] => PA(14:1(11Z)/18:0) [Mitochondrial Outer Membrane]; transporter: ERMES COMPLEX (MMM1, MDM12, MDM10, MDM34)
5. Transport: PA(14:1(11Z)/18:0) [Mitochondrial Outer Membrane] => PA(14:1(11Z)/18:0) [Inner Membrane]; transporter: Ups1/Mdm35p heterodimer (UPS1, MDM35)
6. Cytidine triphosphate + Hydrogen Ion + PA(14:1(11Z)/18:0) => CDP-DG(14:1(11Z)/18:0) + Pyrophosphate; enzyme: Phosphatidate cytidylyltransferase (CDS1, TAM41); EC 2.7.7.41
7. CDP-DG(14:1(11Z)/18:0) + Glycerol 3-phosphate => Cytidine monophosphate + Hydrogen Ion + PGP(14:1(11Z)/18:0); enzyme: CDP-diacylglycerol--glycerol-3-phosphate 3-phosphatidyltransferase (PGS1); EC 2.7.8.5
8. Water + PGP(14:1(11Z)/18:0) => PG(14:1(11Z)/18:0) + Phosphate; enzyme: Phosphatidylglycerophosphatase GEP4, mitochondrial (GEP4); EC 3.1.3.27
9. PG(14:1(11Z)/18:0) + CDP-DG(18:0/18:1(9Z)) => Cytidine monophosphate + Hydrogen Ion + CL(14:1(11Z)/18:0/18:0/18:1(9Z)); enzyme: Cardiolipin synthase (CMP-forming) (CRD1); EC 2.7.8.41
10. CL(14:1(11Z)/18:0/18:0/18:1(9Z)) => CL(14:1(11Z)/18:0/18:0/18:1(9Z)) (the change is not specified)
11. CL(14:1(11Z)/18:0/18:0/18:1(9Z)) => 1-MLCL(0:0/16:0/16:0/16:0); enzyme: lipase Cldp1 (CENPK1137D_3078)
12. 1-MLCL(0:0/16:0/16:0/16:0) => 2-MLCL(16:0/16:0/16:0/0:0)
13. 2-MLCL(16:0/16:0/16:0/0:0) => 2-MLCL(16:0/16:0/16:0/0:0) (the change is not specified)
14. 2-MLCL(16:0/16:0/16:0/0:0) => CL(14:1(11Z)/18:0/18:0/18:1(9Z)); enzyme: transacylase Taz1p (CENPK1137D_1833)

Pathway: Cardiolipin Biosynthesis CL(14:1(11Z)/18:0/18:0/18:1(9Z)) (SMP0009381, PW010239)